Respiration in Kocuria rhizophila DC2201
Subsystem of AGORA2 Kocuria rhizophila DC2201, a genome-scale metabolic model of Kocuria rhizophila DC2201, version 2.01. It holds 17 reactions and 22 genes.
Reactions are grouped by the subsystem they have in other AGORA2 strains.

1. ATP synthase (four protons for one ATP), EC 3.6.3.14
   ADP [cytoplasm] + 4 H+ [extracellular] + phosphate [cytoplasm] → ATP [cytoplasm] + H2O [cytoplasm] + 3 H+ [cytoplasm]
   Genes: 378753.3.peg.942 and 378753.3.peg.943 and 378753.3.peg.944 and 378753.3.peg.945 and 378753.3.peg.946 and 378753.3.peg.947 and 378753.3.peg.948 and 378753.3.peg.949

2. cytochrome-c oxidase (2 protons), EC 1.9.3.1
   2 Ferrocytochrome C + 2 H+ + 0.5 O2 → 2 Ferricytochrome c + H2O  (cytoplasm)
   Genes: g.1142.peg.355 or g.1142.peg.36 or g.1142.peg.908

3. cytochrome-c oxidase (H+/e- = 2), EC 1.9.3.1
   2 Ferrocytochrome C [cytoplasm] + 6 H+ [cytoplasm] + 0.5 O2 [cytoplasm] → 2 Ferricytochrome c [cytoplasm] + H2O [cytoplasm] + 4 H+ [extracellular]
   Genes: g.1142.peg.355 and g.1142.peg.36 and g.1142.peg.908 and unknown gene

4. formate dehydrogenase (quinone-8: 2 protons), EC 1.1.5.6
   Formate [cytoplasm] + 3 H+ [cytoplasm] + Ubiquinone-8 [cytoplasm] → CO2 [cytoplasm] + 2 H+ [extracellular] + Ubiquinol-8 [cytoplasm]
   Genes: g.1142.peg.2191 and g.1142.peg.2341 and unknown genes

5. FMNH2-dependent monooxygenase, EC 1.14.14.5
   Reduced FMN + Isethionic acid + O2 → FMN + glycolaldehyde + H2O + H+ + Sulfite  (cytoplasm)
   Genes: g.1142.peg.690

6. FMNH2-dependent monooxygenase (methanesulfonate), EC 1.14.14.34, 1.14.14.5, 1.14.14.
   Reduced FMN + methanesulfonate + O2 → formaldehyde + FMN + H2O + H+ + Sulfite  (cytoplasm)
   Genes: g.1142.peg.690

7. FMNH2-dependent monooxygenase (ethanesulfonate)
   ethanesulfonate + Reduced FMN + O2 → Acetaldehyde + FMN + H2O + H+ + Sulfite  (cytoplasm)
   Genes: g.1142.peg.690

8. FMNH2-dependent monooxygenase (butanesulfonate), EC 1.14.14.5
   butanesulfonate + Reduced FMN + O2 → Butanal + FMN + H2O + H+ + Sulfite  (cytoplasm)
   Genes: g.1142.peg.690

9. FMN-dependent monooxygenase (hexanesulfonate)
   Reduced FMN + hexanesulfonate + O2 → FMN + H2O + H+ + hexanal + Sulfite  (cytoplasm)
   Genes: g.1142.peg.690

10. FMNH2-dependent monooxygenase (sulfoacetate)
   Reduced FMN + O2 + sulfoacetate → FMN + glyoxylate + H2O + H+ + Sulfite  (cytoplasm)
   Genes: g.1142.peg.690

11. Fe2 NAD oxidoreductase
   2 Fe2+ + H+ + NAD+ ⇌ 2 Fe3+ + NADH  (cytoplasm)
   Genes: g.1142.peg.1864

12. flavin reductase (NAD), EC 1.5.1.36, 1.5.1.41
   H+ + NADH + Riboflavin → NAD+ + Reduced riboflavin  (cytoplasm)
   Genes: g.1142.peg.312

13. ferredoxin oxidoreductase, EC 1.18.1.2
   Reduced ferredoxin + NADP+ ⇌ Oxidized ferredoxin + H+ + NADPH  (cytoplasm)
   Genes: g.1142.peg.137

14. NADH dehydrogenase (ubiquinone-8 ), EC 1.6.5.3
   H+ + NADH + Ubiquinone-8 → NAD+ + Ubiquinol-8  (cytoplasm)
   Genes: g.1142.peg.385

15. NADH dehydrogenase (demethylmenaquinone-8 & 0 protons), EC 1.6.5.3
   2-Demethylmenaquinone 8 + H+ + NADH → 2-Demethylmenaquinol 8 + NAD+  (cytoplasm)
   Genes: g.1142.peg.385

16. Cytochrome oxidase, proton pump (Menaquinol), EC 1.10.3.12
   4 H+ [cytoplasm] + Menaquinol 8 [cytoplasm] + 0.5 O2 [cytoplasm] → H2O [cytoplasm] + 4 H+ [extracellular] + Menaquinone 8 [cytoplasm]
   Genes: 378753.5.1266_7.peg or 378753.5.1270_8.peg or 378753.5.1271_6.peg or 378753.5.1272_5.peg

17. NADH dehydrogenase (menaquinone-8 & 0 protons), EC 1.6.5.3
   H+ + Menaquinone 8 + NADH → Menaquinol 8 + NAD+  (cytoplasm)
   Genes: g.1142.peg.385

Genes: 378753.3.peg.942, 378753.3.peg.943, 378753.3.peg.944, 378753.3.peg.945, 378753.3.peg.946, 378753.3.peg.947, 378753.3.peg.948, 378753.3.peg.949, g.1142.peg.355, g.1142.peg.36, g.1142.peg.908, 378753.5.1266_7.peg, 378753.5.1270_8.peg, 378753.5.1271_6.peg, 378753.5.1272_5.peg, g.1142.peg.2191, g.1142.peg.2341, g.1142.peg.690, g.1142.peg.1864, g.1142.peg.312, g.1142.peg.137, g.1142.peg.385